Path2Models BMID000000141221: Chloroalkane and chloroalkene degradation
Organism: Pectobacterium carotovorum subsp. carotovorum (strain PC1)
3 reactions and 4 genes.
The model assigns no subsystems; reactions are grouped by the KEGG pathway of their KEGG reaction, so a group may be only a fragment of its pathway. Arrows are two-way because the pipeline did not curate directions.

1. Chloroacetic acid halidohydrolase, EC 3.8.1.10, 3.8.1.2, 3.8.1.3, 3.8.1.9
   H(+) + glycolate + Cl(-) <-> chloroacetate + H2O  (intracellular)
   Genes: PC1_3750
   KEGG R05287

2. trans-3-Chloro-2-propene-1-ol:NAD+ oxidoreductase, EC 1.1.1.1
   H(+) + NADH(2-) + trans-3-Chloroallyl aldehyde <-> 3-chloroprop-2-en-1-ol + NAD(+)  (intracellular)
   Genes: PC1_1667 or PC1_1983 or PC1_2984
   KEGG R05233

3. cis-3-chloro-2-propene-1-ol:NAD+ oxidoreductase, EC 1.1.1.1
   H(+) + NADH(2-) + cis-3-Chloroallyl aldehyde <-> cis-3-chloroprop-2-en-1-ol + NAD(+)  (intracellular)
   Genes: PC1_1667 or PC1_1983 or PC1_2984
   KEGG R05234